RNA degradation - Helicobacter pylori UM298
KEGG pathway hem03018
Organism: Helicobacter pylori UM298 (Prokaryotes > Bacteria > Campylobacterota > Helicobacter)
The steps and any description are KEGG's general ones. This genome's genes are matched to them by orthology.
Class: Genetic Information Processing > Folding, sorting and degradation

Genes
  K748_06065: RNA pyrophosphohydrolase [K08311; EC 3.6.1.-]
  eno (K748_03330): enolase [K01689; EC 4.2.1.11]
  K748_06135: polynucleotide phosphorylase [K00962; EC 2.7.7.8]
  K748_05950: ribonuclease R [K12573; EC 3.1.13.1]
  K748_02840: DEAD/DEAH box helicase [K05592; EC 5.6.2.7]
  K748_08065: transcription termination factor Rho [K03628]
  K748_01070: ribonuclease Y [K18682; EC 3.1.-.-]
  K748_05225: ribonuclease J [K12574; EC 3.1.-.-]
  dnaK (K748_03600): molecular chaperone DnaK [K04043]
  groEL (K748_04215): molecular chaperone GroEL [K04077; EC 5.6.1.7]
  K748_01860: polyphosphate kinase [K00937; EC 2.7.4.1]
